# Cardiolipin Biosynthesis CL(18:2(9Z,12Z)/22:5(7Z,10Z,13Z,16Z,19Z)/22:6(4Z,7Z,10Z,13Z,16Z,19Z)/18:1(9Z)) (SMP0341461)

Organism: Mus musculus
Category: Metabolite Pathway / Metabolic

## Description
Cardiolipin (CL) is an important component of the inner mitochondrial membrane where it constitutes about 20% of the total lipid composition. It is essential for the optimal function of numerous enzymes that are involved in mitochondrial energy metabolism (Wikipedia). Cardiolipin biosynthesis occurs mainly in the mitochondria, but there also exists an alternative synthesis route for CDP-diacylglycerol that takes place in the endoplasmic reticulum. This second route may supplement this pathway. All membrane-localized enzymes are coloured dark green in the image. First, dihydroxyacetone phosphate (or glycerone phosphate) from glycolysis is used by the cytosolic enzyme glycerol-3-phosphate dehydrogenase [NAD(+)] to synthesize sn-glycerol 3-phosphate. Second, the mitochondrial outer membrane enzyme glycerol-3-phosphate acyltransferase esterifies an acyl-group to the sn-1 position of sn-glycerol 3-phosphate to form 1-acyl-sn-glycerol 3-phosphate (lysophosphatidic acid or LPA). Third, the enzyme 1-acyl-sn-glycerol-3-phosphate acyltransferase converts LPA into phosphatidic acid (PA or 1,2-diacyl-sn-glycerol 3-phosphate) by esterifying an acyl-group to the sn-2 position of the glycerol backbone. PA is then transferred to the inner mitochondrial membrane to continue cardiolipin synthesis. Fourth, magnesium-dependent phosphatidate cytidylyltransferase catalyzes the conversion of PA into CDP-diacylglycerol. Fifth, CDP-diacylglycerol--glycerol-3-phosphate 3-phosphatidyltransferase synthesizes phosphatidylglycerophosphate (PGP). Sixth, phosphatidylglycerophosphatase and protein-tyrosine phosphatase dephosphorylates PGP to form phosphatidylglycerol (PG). Last, cardiolipin synthase catalyzes the synthesis of cardiolipin by transferring a phosphatidyl group from a second CDP-diacylglycerol to PG. It requires a divalent metal cation cofactor.

## References
PMID 3027100, PMID 3755721, PMID 3015943, PMID 1721057, PMID 16682971, PMID 16141072